A KEGG organism pathway
Organism: Alysiella crassa (Prokaryotes > Bacteria > Betaproteobacteria > Alysiella) (part 1 of 5)
Projected from a reference pathway through KEGG orthologs, so not all of it need apply to this organism.

[Reaction sequence 1]
1. Acetyl-[acyl-carrier protein] + Malonyl-[acyl-carrier protein] <=> Acetoacetyl-[acp]. Acetyl-[acyl-carrier protein] + Malonyl-[acyl-carrier protein] <=> Acetoacetyl-[acp] + CO2 + Acyl-carrier protein (R04355, EC 2.3.1.179, 2.3.1.41). Catalysed by 3-oxoacyl-[acyl-carrier-protein] synthase I: LVJ80_09815; 3-oxoacyl-[acyl-carrier-protein] synthase II: fabF (LVJ80_00735), LVJ80_09830.
2. Acetoacetyl-[acp] <=> (3R)-3-Hydroxybutanoyl-[acyl-carrier protein]. (3R)-3-Hydroxybutanoyl-[acyl-carrier protein] + NADP+ <=> Acetoacetyl-[acp] + NADPH + H+ (R04533, EC 1.1.1.100). Catalysed by 3-oxoacyl-[acyl-carrier protein] reductase: fabG (LVJ80_05180), fabG (LVJ80_09805).
3. (3R)-3-Hydroxybutanoyl-[acyl-carrier protein] <=> But-2-enoyl-[acyl-carrier protein]. (3R)-3-Hydroxybutanoyl-[acyl-carrier protein] <=> But-2-enoyl-[acyl-carrier protein] + H2O (R04428, EC 4.2.1.59). Catalysed by 3-hydroxyacyl-[acyl-carrier-protein] dehydratase: fabZ (LVJ80_03120).
4. But-2-enoyl-[acyl-carrier protein] <=> Butyryl-[acp]. Butyryl-[acp] + NAD+ <=> But-2-enoyl-[acyl-carrier protein] + NADH + H+ (R04429, EC 1.3.1.9). Catalysed by enoyl-[acyl-carrier protein] reductase I: fabI (LVJ80_12795). Alternatively: Butyryl-[acp] + NADP+ <=> But-2-enoyl-[acyl-carrier protein] + NADPH + H+ (R04430, EC 1.3.1.10). Catalysed by enoyl-[acyl-carrier protein] reductase I: fabI.
5. Butyryl-[acp] + Malonyl-[acyl-carrier protein] <=> 3-Oxohexanoyl-[acp]. Butyryl-[acp] + Malonyl-[acyl-carrier protein] <=> 3-Oxohexanoyl-[acp] + CO2 + Acyl-carrier protein (R04952, EC 2.3.1.179, 2.3.1.41). Catalysed by 3-oxoacyl-[acyl-carrier-protein] synthase I: LVJ80_09815; 3-oxoacyl-[acyl-carrier-protein] synthase II: fabF, LVJ80_09830.
6. 3-Oxohexanoyl-[acp] <=> (3R)-3-Hydroxyhexanoyl-[acyl-carrier protein]. (3R)-3-Hydroxyhexanoyl-[acyl-carrier protein] + NADP+ <=> 3-Oxohexanoyl-[acp] + NADPH + H+ (R04953, EC 1.1.1.100). Catalysed by 3-oxoacyl-[acyl-carrier protein] reductase: fabG.
7. (3R)-3-Hydroxyhexanoyl-[acyl-carrier protein] <=> trans-Hex-2-enoyl-[acp]. (3R)-3-Hydroxyhexanoyl-[acyl-carrier protein] <=> trans-Hex-2-enoyl-[acp] + H2O (R04954, EC 4.2.1.59). Catalysed by 3-hydroxyacyl-[acyl-carrier-protein] dehydratase: fabZ.
8. trans-Hex-2-enoyl-[acp] <=> Hexanoyl-[acp]. Hexanoyl-[acp] + NAD+ <=> trans-Hex-2-enoyl-[acp] + NADH + H+ (R04955, EC 1.3.1.9). Catalysed by enoyl-[acyl-carrier protein] reductase I: fabI. Alternatively: Hexanoyl-[acp] + NADP+ <=> trans-Hex-2-enoyl-[acp] + NADPH + H+ (R04956, EC 1.3.1.10). Catalysed by enoyl-[acyl-carrier protein] reductase I: fabI.
9. Hexanoyl-[acp] + Malonyl-[acyl-carrier protein] <=> 3-Oxooctanoyl-[acp]. Hexanoyl-[acp] + Malonyl-[acyl-carrier protein] <=> 3-Oxooctanoyl-[acp] + CO2 + Acyl-carrier protein (R04957, EC 2.3.1.179, 2.3.1.41). Catalysed by 3-oxoacyl-[acyl-carrier-protein] synthase I: LVJ80_09815; 3-oxoacyl-[acyl-carrier-protein] synthase II: fabF, LVJ80_09830.
10. 3-Oxooctanoyl-[acp] <=> (3R)-3-Hydroxyoctanoyl-[acyl-carrier protein]. (3R)-3-Hydroxyoctanoyl-[acyl-carrier protein] + NADP+ <=> 3-Oxooctanoyl-[acp] + NADPH + H+ (R04536, EC 1.1.1.100). Catalysed by 3-oxoacyl-[acyl-carrier protein] reductase: fabG.
11. (3R)-3-Hydroxyoctanoyl-[acyl-carrier protein] <=> trans-Oct-2-enoyl-[acp]. (3R)-3-Hydroxyoctanoyl-[acyl-carrier protein] <=> trans-Oct-2-enoyl-[acp] + H2O (R04537, EC 4.2.1.59). Catalysed by 3-hydroxyacyl-[acyl-carrier-protein] dehydratase: fabZ.
12. trans-Oct-2-enoyl-[acp] <=> Octanoyl-[acp]. Octanoyl-[acp] + NAD+ <=> trans-Oct-2-enoyl-[acp] + NADH + H+ (R04958, EC 1.3.1.9). Catalysed by enoyl-[acyl-carrier protein] reductase I: fabI. Alternatively: Octanoyl-[acp] + NADP+ <=> trans-Oct-2-enoyl-[acp] + NADPH + H+ (R04959, EC 1.3.1.10). Catalysed by enoyl-[acyl-carrier protein] reductase I: fabI.
13. Octanoyl-[acp] + Malonyl-[acyl-carrier protein] <=> 3-Oxodecanoyl-[acp]. Octanoyl-[acp] + Malonyl-[acyl-carrier protein] <=> 3-Oxodecanoyl-[acp] + CO2 + Acyl-carrier protein (R04960, EC 2.3.1.179, 2.3.1.41). Catalysed by 3-oxoacyl-[acyl-carrier-protein] synthase I: LVJ80_09815; 3-oxoacyl-[acyl-carrier-protein] synthase II: fabF, LVJ80_09830.
14. 3-Oxodecanoyl-[acp] <=> (3R)-3-Hydroxydecanoyl-[acyl-carrier protein]. (3R)-3-Hydroxydecanoyl-[acyl-carrier protein] + NADP+ <=> 3-Oxodecanoyl-[acp] + NADPH (R04534, EC 1.1.1.100). Catalysed by 3-oxoacyl-[acyl-carrier protein] reductase: fabG.
15. (3R)-3-Hydroxydecanoyl-[acyl-carrier protein] <=> trans-Dec-2-enoyl-[acp]. (3R)-3-Hydroxydecanoyl-[acyl-carrier protein] <=> trans-Dec-2-enoyl-[acp] + H2O (R04535, EC 4.2.1.59). Catalysed by 3-hydroxyacyl-[acyl-carrier-protein] dehydratase: fabZ.
16. trans-Dec-2-enoyl-[acp] <=> Decanoyl-[acp]. Decanoyl-[acp] + NAD+ <=> trans-Dec-2-enoyl-[acp] + NADH + H+ (R04961, EC 1.3.1.9). Catalysed by enoyl-[acyl-carrier protein] reductase I: fabI. Alternatively: Decanoyl-[acp] + NADP+ <=> trans-Dec-2-enoyl-[acp] + NADPH + H+ (R04962, EC 1.3.1.10). Catalysed by enoyl-[acyl-carrier protein] reductase I: fabI.
17. Decanoyl-[acp] + Malonyl-[acyl-carrier protein] <=> 3-Oxododecanoyl-[acp]. Decanoyl-[acp] + Malonyl-[acyl-carrier protein] <=> 3-Oxododecanoyl-[acp] + CO2 + Acyl-carrier protein (R04963, EC 2.3.1.179, 2.3.1.41). Catalysed by 3-oxoacyl-[acyl-carrier-protein] synthase I: LVJ80_09815; 3-oxoacyl-[acyl-carrier-protein] synthase II: fabF, LVJ80_09830.
18. 3-Oxododecanoyl-[acp] <=> (3R)-3-Hydroxydodecanoyl-[acyl-carrier protein]. (3R)-3-Hydroxydodecanoyl-[acyl-carrier protein] + NADP+ <=> 3-Oxododecanoyl-[acp] + NADPH + H+ (R04964, EC 1.1.1.100). Catalysed by 3-oxoacyl-[acyl-carrier protein] reductase: fabG.
19. (3R)-3-Hydroxydodecanoyl-[acyl-carrier protein] <=> trans-Dodec-2-enoyl-[acp]. (3R)-3-Hydroxydodecanoyl-[acyl-carrier protein] <=> trans-Dodec-2-enoyl-[acp] + H2O (R04965, EC 4.2.1.59). Catalysed by 3-hydroxyacyl-[acyl-carrier-protein] dehydratase: fabZ.
20. trans-Dodec-2-enoyl-[acp] <=> Dodecanoyl-[acyl-carrier protein]. Dodecanoyl-[acyl-carrier protein] + NAD+ <=> trans-Dodec-2-enoyl-[acp] + NADH + H+ (R04724, EC 1.3.1.9). Catalysed by enoyl-[acyl-carrier protein] reductase I: fabI. Alternatively: Dodecanoyl-[acyl-carrier protein] + NADP+ <=> trans-Dodec-2-enoyl-[acp] + NADPH + H+ (R04725, EC 1.3.1.10). Catalysed by enoyl-[acyl-carrier protein] reductase I: fabI.
21. Dodecanoyl-[acyl-carrier protein] + Malonyl-[acyl-carrier protein] <=> 3-Oxotetradecanoyl-[acp]. Dodecanoyl-[acyl-carrier protein] + Malonyl-[acyl-carrier protein] <=> 3-Oxotetradecanoyl-[acp] + CO2 + Acyl-carrier protein (R04726, EC 2.3.1.179, 2.3.1.41). Catalysed by 3-oxoacyl-[acyl-carrier-protein] synthase I: LVJ80_09815; 3-oxoacyl-[acyl-carrier-protein] synthase II: fabF, LVJ80_09830.
22. 3-Oxotetradecanoyl-[acp] <=> (3R)-3-Hydroxytetradecanoyl-[acyl-carrier protein]. (3R)-3-Hydroxytetradecanoyl-[acyl-carrier protein] + NADP+ <=> 3-Oxotetradecanoyl-[acp] + NADPH + H+ (R04566, EC 1.1.1.100). Catalysed by 3-oxoacyl-[acyl-carrier protein] reductase: fabG.
23. (3R)-3-Hydroxytetradecanoyl-[acyl-carrier protein] <=> trans-Tetradec-2-enoyl-[acp]. (3R)-3-Hydroxytetradecanoyl-[acyl-carrier protein] <=> trans-Tetradec-2-enoyl-[acp] + H2O (R04568, EC 4.2.1.59). Catalysed by 3-hydroxyacyl-[acyl-carrier-protein] dehydratase: fabZ.
24. trans-Tetradec-2-enoyl-[acp] <=> Tetradecanoyl-[acp]. Tetradecanoyl-[acp] + NAD+ <=> trans-Tetradec-2-enoyl-[acp] + NADH + H+ (R04966, EC 1.3.1.9). Catalysed by enoyl-[acyl-carrier protein] reductase I: fabI. Alternatively: Tetradecanoyl-[acp] + NADP+ <=> trans-Tetradec-2-enoyl-[acp] + NADPH + H+ (R04967, EC 1.3.1.10). Catalysed by enoyl-[acyl-carrier protein] reductase I: fabI.
25. Tetradecanoyl-[acp] + Malonyl-[acyl-carrier protein] <=> 3-Oxohexadecanoyl-[acp]. Tetradecanoyl-[acp] + Malonyl-[acyl-carrier protein] <=> 3-Oxohexadecanoyl-[acp] + CO2 + Acyl-carrier protein (R04968, EC 2.3.1.179, 2.3.1.41). Catalysed by 3-oxoacyl-[acyl-carrier-protein] synthase I: LVJ80_09815; 3-oxoacyl-[acyl-carrier-protein] synthase II: fabF, LVJ80_09830.
26. 3-Oxohexadecanoyl-[acp] <=> (3R)-3-Hydroxypalmitoyl-[acyl-carrier protein]. (3R)-3-Hydroxypalmitoyl-[acyl-carrier protein] + NADP+ <=> 3-Oxohexadecanoyl-[acp] + NADPH + H+ (R04543, EC 1.1.1.100). Catalysed by 3-oxoacyl-[acyl-carrier protein] reductase: fabG.
27. (3R)-3-Hydroxypalmitoyl-[acyl-carrier protein] <=> trans-Hexadec-2-enoyl-[acp]. (3R)-3-Hydroxypalmitoyl-[acyl-carrier protein] <=> trans-Hexadec-2-enoyl-[acp] + H2O (R04544, EC 4.2.1.59). Catalysed by 3-hydroxyacyl-[acyl-carrier-protein] dehydratase: fabZ.
28. trans-Hexadec-2-enoyl-[acp] <=> Hexadecanoyl-[acp]. Hexadecanoyl-[acp] + NAD+ <=> trans-Hexadec-2-enoyl-[acp] + NADH + H+ (R04969, EC 1.3.1.9). Catalysed by enoyl-[acyl-carrier protein] reductase I: fabI. Alternatively: Hexadecanoyl-[acp] + NADP+ <=> trans-Hexadec-2-enoyl-[acp] + NADPH + H+ (R04970, EC 1.3.1.10). Catalysed by enoyl-[acyl-carrier protein] reductase I: fabI.

[Reaction sequence 2 (genes listed for only part of it)]
1. GTP <=> Formamidopyrimidine nucleoside triphosphate. GTP + H2O <=> Formamidopyrimidine nucleoside triphosphate (R00428, EC 3.5.4.16). Catalysed by GTP cyclohydrolase IB: folE2 (LVJ80_11110).
2. Formamidopyrimidine nucleoside triphosphate <=> 2,5-Diaminopyrimidine nucleoside triphosphate. Formamidopyrimidine nucleoside triphosphate + H2O <=> 2,5-Diaminopyrimidine nucleoside triphosphate + Formate (R05046, EC 3.5.4.16). Catalysed by GTP cyclohydrolase IB: folE2.
3. 2,5-Diaminopyrimidine nucleoside triphosphate <=> 2,5-Diamino-6-(5'-triphosphoryl-3',4'-trihydroxy-2'-oxopentyl)-amino-4-oxopyrimidine (R05048, EC 3.5.4.16). Catalysed by GTP cyclohydrolase IB: folE2.
4. 2,5-Diamino-6-(5'-triphosphoryl-3',4'-trihydroxy-2'-oxopentyl)-amino-4-oxopyrimidine <=> 7,8-Dihydroneopterin 3'-triphosphate. 7,8-Dihydroneopterin 3'-triphosphate + H2O <=> 2,5-Diamino-6-(5'-triphosphoryl-3',4'-trihydroxy-2'-oxopentyl)-amino-4-oxopyrimidine (R04639, EC 3.5.4.16). Catalysed by GTP cyclohydrolase IB: folE2.
5. 7,8-Dihydroneopterin 3'-triphosphate <=> Dihydroneopterin phosphate. 7,8-Dihydroneopterin 3'-triphosphate + H2O <=> Dihydroneopterin phosphate + Diphosphate (R04638, EC 3.6.1.67). Catalysed by dihydroneopterin triphosphate diphosphatase: nudB (LVJ80_06360).
6. Dihydroneopterin phosphate <=> 7,8-Dihydroneopterin. Reaction R04621. No gene is listed for this step.
7. 7,8-Dihydroneopterin <=> 6-(Hydroxymethyl)-7,8-dihydropterin. 7,8-Dihydroneopterin <=> Glycolaldehyde + 6-(Hydroxymethyl)-7,8-dihydropterin (R03504, EC 4.1.2.25). Catalysed by 7,8-dihydroneopterin aldolase/epimerase/oxygenase: folB (LVJ80_11420).
8. 6-(Hydroxymethyl)-7,8-dihydropterin <=> 6-Hydroxymethyl-7,8-dihydropterin diphosphate. ATP + 6-(Hydroxymethyl)-7,8-dihydropterin <=> AMP + 6-Hydroxymethyl-7,8-dihydropterin diphosphate (R03503, EC 2.7.6.3). Catalysed by 2-amino-4-hydroxy-6-hydroxymethyldihydropteridine diphosphokinase: folK (LVJ80_05225).
9. From the product of step 7: 6-(Hydroxymethyl)-7,8-dihydropterin <=> Dihydropteroate. 6-(Hydroxymethyl)-7,8-dihydropterin + 4-Aminobenzoate <=> Dihydropteroate + H2O (R03066, EC 2.5.1.15). Catalysed by dihydropteroate synthase: folP (LVJ80_06630).
10. From the product of step 8: 6-Hydroxymethyl-7,8-dihydropterin diphosphate <=> Dihydropteroate. 6-Hydroxymethyl-7,8-dihydropterin diphosphate + 4-Aminobenzoate <=> Diphosphate + Dihydropteroate (R03067, EC 2.5.1.15). Catalysed by dihydropteroate synthase: folP.
11. Dihydropteroate <=> Dihydrofolate. ATP + Dihydropteroate + L-Glutamate <=> ADP + Orthophosphate + Dihydrofolate (R02237, EC 6.3.2.12, 6.3.2.17). Catalysed by dihydrofolate synthase / folylpolyglutamate synthase: folC (LVJ80_11410).
12. Dihydrofolate <=> Tetrahydrofolate. Tetrahydrofolate + NAD+ <=> Dihydrofolate + NADH + H+ (R00936, EC 1.5.1.3). Catalysed by dihydrofolate reductase: LVJ80_14115. Alternatively: Tetrahydrofolate + NADP+ <=> Dihydrofolate + NADPH + H+ (R00939, EC 1.5.1.3). Catalysed by dihydrofolate reductase: LVJ80_14115.

[Reaction sequence 3]
1. Pyruvate <=> (S)-2-Acetolactate. (S)-2-Acetolactate + CO2 <=> 2 Pyruvate (R00226, EC 2.2.1.6). Catalysed by acetolactate synthase I/II/III large subunit: ilvB (LVJ80_10835); acetolactate synthase I/III small subunit: ilvN (LVJ80_10840).
2. (S)-2-Acetolactate <=> 3-Hydroxy-3-methyl-2-oxobutanoic acid (R05071, EC 1.1.1.86). Catalysed by ketol-acid reductoisomerase: ilvC (LVJ80_08930).
3. 3-Hydroxy-3-methyl-2-oxobutanoic acid => (R)-2,3-Dihydroxy-3-methylbutanoate. (R)-2,3-Dihydroxy-3-methylbutanoate + NADP+ <=> 3-Hydroxy-3-methyl-2-oxobutanoic acid + NADPH + H+ (R04440, EC 1.1.1.86). Catalysed by ketol-acid reductoisomerase: ilvC.
* Alternative to steps 2-3: (S)-2-Acetolactate => (R)-2,3-Dihydroxy-3-methylbutanoate. (R)-2,3-Dihydroxy-3-methylbutanoate + NADP+ <=> (S)-2-Acetolactate + NADPH + H+ (R04439, EC 1.1.1.86). Catalysed by ketol-acid reductoisomerase: ilvC.
4. (R)-2,3-Dihydroxy-3-methylbutanoate <=> 3-Methyl-2-oxobutanoic acid. (R)-2,3-Dihydroxy-3-methylbutanoate <=> 3-Methyl-2-oxobutanoic acid + H2O (R04441, EC 4.2.1.9). Catalysed by dihydroxy-acid dehydratase: ilvD (LVJ80_02555).
5. 3-Methyl-2-oxobutanoic acid <=> L-Valine. L-Valine + 2-Oxoglutarate <=> 3-Methyl-2-oxobutanoic acid + L-Glutamate (R01214, EC 2.6.1.42). Catalysed by branched-chain amino acid aminotransferase: LVJ80_08725.
6. New starting compound: 2-Oxobutanoate <=> (S)-2-Aceto-2-hydroxybutanoate. Pyruvate + 2-Oxobutanoate <=> (S)-2-Aceto-2-hydroxybutanoate + CO2 (R08648, EC 2.2.1.6). Catalysed by acetolactate synthase I/II/III large subunit: ilvB; acetolactate synthase I/III small subunit: ilvN.
7. (S)-2-Aceto-2-hydroxybutanoate <=> (R)-3-Hydroxy-3-methyl-2-oxopentanoate (R05069, EC 1.1.1.86). Catalysed by ketol-acid reductoisomerase: ilvC.
8. (R)-3-Hydroxy-3-methyl-2-oxopentanoate => (R)-2,3-Dihydroxy-3-methylpentanoate. (R)-2,3-Dihydroxy-3-methylpentanoate + NADP+ <=> (R)-3-Hydroxy-3-methyl-2-oxopentanoate + NADPH + H+ (R05068, EC 1.1.1.86). Catalysed by ketol-acid reductoisomerase: ilvC.
9. (R)-2,3-Dihydroxy-3-methylpentanoate <=> (S)-3-Methyl-2-oxopentanoic acid. (R)-2,3-Dihydroxy-3-methylpentanoate <=> (S)-3-Methyl-2-oxopentanoic acid + H2O (R05070, EC 4.2.1.9). Catalysed by dihydroxy-acid dehydratase: ilvD.
10. (S)-3-Methyl-2-oxopentanoic acid <=> L-Isoleucine. L-Isoleucine + 2-Oxoglutarate <=> (S)-3-Methyl-2-oxopentanoic acid + L-Glutamate (R02199, EC 2.6.1.42). Catalysed by branched-chain amino acid aminotransferase: LVJ80_08725.

[Reaction sequence 4]
1. 5-Phospho-alpha-D-ribose 1-diphosphate + L-Glutamine <=> 5-Phosphoribosylamine. 5-Phosphoribosylamine + Diphosphate + L-Glutamate <=> L-Glutamine + 5-Phospho-alpha-D-ribose 1-diphosphate + H2O (R01072, EC 2.4.2.14). Catalysed by amidophosphoribosyltransferase: purF (LVJ80_11395).
2. 5-Phosphoribosylamine <=> 5'-Phosphoribosylglycinamide. ATP + 5-Phosphoribosylamine + Glycine <=> ADP + Orthophosphate + 5'-Phosphoribosylglycinamide (R04144, EC 6.3.4.13). Catalysed by phosphoribosylamine---glycine ligase: purD (LVJ80_01890).
3. 5'-Phosphoribosylglycinamide <=> 5'-Phosphoribosyl-N-formylglycinamide. 10-Formyltetrahydrofolate + 5'-Phosphoribosylglycinamide <=> Tetrahydrofolate + 5'-Phosphoribosyl-N-formylglycinamide (R04325, EC 2.1.2.2). Catalysed by phosphoribosylglycinamide formyltransferase 1: purN (LVJ80_10380).
4. 5'-Phosphoribosyl-N-formylglycinamide <=> 2-(Formamido)-N1-(5'-phosphoribosyl)acetamidine. ATP + 5'-Phosphoribosyl-N-formylglycinamide + L-Glutamine + H2O <=> ADP + Orthophosphate + 2-(Formamido)-N1-(5'-phosphoribosyl)acetamidine + L-Glutamate (R04463, EC 6.3.5.3). Catalysed by phosphoribosylformylglycinamidine synthase: purL (LVJ80_08945).
5. 2-(Formamido)-N1-(5'-phosphoribosyl)acetamidine <=> Aminoimidazole ribotide. ATP + 2-(Formamido)-N1-(5'-phosphoribosyl)acetamidine <=> ADP + Orthophosphate + Aminoimidazole ribotide (R04208, EC 6.3.3.1). Catalysed by phosphoribosylformylglycinamidine cyclo-ligase: purM (LVJ80_09455).
6. Aminoimidazole ribotide <=> 5-Carboxyamino-1-(5-phospho-D-ribosyl)imidazole. ATP + Aminoimidazole ribotide + HCO3- <=> ADP + Orthophosphate + 5-Carboxyamino-1-(5-phospho-D-ribosyl)imidazole (R07404, EC 6.3.4.18). Catalysed by 5-(carboxyamino)imidazole ribonucleotide synthase: LVJ80_09265.
7. 5-Carboxyamino-1-(5-phospho-D-ribosyl)imidazole <=> 1-(5-Phospho-D-ribosyl)-5-amino-4-imidazolecarboxylate (R07405, EC 5.4.99.18). Catalysed by 5-(carboxyamino)imidazole ribonucleotide mutase: purE (LVJ80_11680).
8. 1-(5-Phospho-D-ribosyl)-5-amino-4-imidazolecarboxylate <=> 1-(5'-Phosphoribosyl)-5-amino-4-(N-succinocarboxamide)-imidazole. ATP + 1-(5-Phospho-D-ribosyl)-5-amino-4-imidazolecarboxylate + L-Aspartate <=> ADP + Orthophosphate + 1-(5'-Phosphoribosyl)-5-amino-4-(N-succinocarboxamide)-imidazole (R04591, EC 6.3.2.6). Catalysed by phosphoribosylaminoimidazole-succinocarboxamide synthase: LVJ80_12145.
9. 1-(5'-Phosphoribosyl)-5-amino-4-(N-succinocarboxamide)-imidazole <=> 1-(5'-Phosphoribosyl)-5-amino-4-imidazolecarboxamide. 1-(5'-Phosphoribosyl)-5-amino-4-(N-succinocarboxamide)-imidazole <=> Fumarate + 1-(5'-Phosphoribosyl)-5-amino-4-imidazolecarboxamide (R04559, EC 4.3.2.2). Catalysed by adenylosuccinate lyase: purB (LVJ80_08640).
10. 1-(5'-Phosphoribosyl)-5-amino-4-imidazolecarboxamide <=> 1-(5'-Phosphoribosyl)-5-formamido-4-imidazolecarboxamide. 10-Formyltetrahydrofolate + 1-(5'-Phosphoribosyl)-5-amino-4-imidazolecarboxamide <=> Tetrahydrofolate + 1-(5'-Phosphoribosyl)-5-formamido-4-imidazolecarboxamide (R04560, EC 2.1.2.3). Catalysed by phosphoribosylaminoimidazolecarboxamide formyltransferase / IMP cyclohydrolase: purH (LVJ80_12975).
11. 1-(5'-Phosphoribosyl)-5-formamido-4-imidazolecarboxamide <=> IMP. IMP + H2O <=> 1-(5'-Phosphoribosyl)-5-formamido-4-imidazolecarboxamide (R01127, EC 3.5.4.10). Catalysed by phosphoribosylaminoimidazolecarboxamide formyltransferase / IMP cyclohydrolase: purH.

[Reaction sequence 5]
1. L-Aspartate <=> 4-Phospho-L-aspartate. ATP + L-Aspartate <=> ADP + 4-Phospho-L-aspartate (R00480, EC 2.7.2.4). Catalysed by aspartate kinase: LVJ80_10950.
2. 4-Phospho-L-aspartate <=> L-Aspartate 4-semialdehyde. L-Aspartate 4-semialdehyde + Orthophosphate + NADP+ <=> 4-Phospho-L-aspartate + NADPH + H+ (R02291, EC 1.2.1.11). Catalysed by aspartate-semialdehyde dehydrogenase: asd (LVJ80_03755).
3. L-Aspartate 4-semialdehyde <=> (2S,4S)-4-Hydroxy-2,3,4,5-tetrahydrodipicolinate. L-Aspartate 4-semialdehyde + Pyruvate <=> (2S,4S)-4-Hydroxy-2,3,4,5-tetrahydrodipicolinate + H2O (R10147, EC 4.3.3.7). Catalysed by 4-hydroxy-tetrahydrodipicolinate synthase: dapA (LVJ80_11150).
4. (2S,4S)-4-Hydroxy-2,3,4,5-tetrahydrodipicolinate <=> 2,3,4,5-Tetrahydrodipicolinate. 2,3,4,5-Tetrahydrodipicolinate + NAD+ + H2O <=> (2S,4S)-4-Hydroxy-2,3,4,5-tetrahydrodipicolinate + NADH + H+ (R04198, EC 1.17.1.8). Catalysed by 4-hydroxy-tetrahydrodipicolinate reductase: dapB (LVJ80_03180). Alternatively: 2,3,4,5-Tetrahydrodipicolinate + NADP+ + H2O <=> (2S,4S)-4-Hydroxy-2,3,4,5-tetrahydrodipicolinate + NADPH + H+ (R04199, EC 1.17.1.8). Catalysed by 4-hydroxy-tetrahydrodipicolinate reductase: dapB.
5. 2,3,4,5-Tetrahydrodipicolinate <=> N-Succinyl-2-L-amino-6-oxoheptanedioate. Succinyl-CoA + 2,3,4,5-Tetrahydrodipicolinate + H2O <=> CoA + N-Succinyl-2-L-amino-6-oxoheptanedioate (R04365, EC 2.3.1.117). Catalysed by 2,3,4,5-tetrahydropyridine-2,6-dicarboxylate N-succinyltransferase: dapD (LVJ80_01105).
6. N-Succinyl-2-L-amino-6-oxoheptanedioate <=> N-Succinyl-LL-2,6-diaminoheptanedioate. N-Succinyl-LL-2,6-diaminoheptanedioate + 2-Oxoglutarate <=> N-Succinyl-2-L-amino-6-oxoheptanedioate + L-Glutamate (R04475, EC 2.6.1.17). Catalysed by acetylornithine/N-succinyldiaminopimelate aminotransferase: LVJ80_10565; N-succinyldiaminopimelate aminotransferase: dapC (LVJ80_10545).
7. N-Succinyl-LL-2,6-diaminoheptanedioate <=> LL-2,6-Diaminoheptanedioate. N-Succinyl-LL-2,6-diaminoheptanedioate + H2O <=> Succinate + LL-2,6-Diaminoheptanedioate (R02734, EC 3.5.1.18). Catalysed by succinyl-diaminopimelate desuccinylase: dapE (LVJ80_10915).
8. LL-2,6-Diaminoheptanedioate <=> meso-2,6-Diaminoheptanedioate (R02735, EC 5.1.1.7). Catalysed by diaminopimelate epimerase: dapF (LVJ80_06345).
9. meso-2,6-Diaminoheptanedioate <=> L-Lysine. meso-2,6-Diaminoheptanedioate <=> L-Lysine + CO2 (R00451, EC 4.1.1.20). Catalysed by diaminopimelate decarboxylase: lysA (LVJ80_12580).

[Reaction sequence 6]
1. L-Glutamate <=> L-Glutamyl-tRNA(Glu). tRNA(Glu) + L-Glutamate + ATP <=> L-Glutamyl-tRNA(Glu) + Diphosphate + AMP (R05578, EC 6.1.1.17). Catalysed by glutamyl-tRNA synthetase: gltX (LVJ80_11020).
2. L-Glutamyl-tRNA(Glu) <=> (S)-4-Amino-5-oxopentanoate. L-Glutamyl-tRNA(Glu) + NADPH + H+ <=> (S)-4-Amino-5-oxopentanoate + tRNA(Glu) + NADP+ (R04109, EC 1.2.1.70). Catalysed by glutamyl-tRNA reductase: hemA (LVJ80_01175).
3. (S)-4-Amino-5-oxopentanoate <=> 5-Aminolevulinate. 5-Aminolevulinate <=> (S)-4-Amino-5-oxopentanoate (R02272, EC 5.4.3.8). Catalysed by glutamate-1-semialdehyde 2,1-aminomutase: hemL (LVJ80_04085).
4. 5-Aminolevulinate <=> Porphobilinogen. 2 5-Aminolevulinate <=> Porphobilinogen + 2 H2O (R00036, EC 4.2.1.24). Catalysed by porphobilinogen synthase: hemB (LVJ80_14120).
5. Porphobilinogen <=> Hydroxymethylbilane. 4 Porphobilinogen + H2O <=> Hydroxymethylbilane + 4 Ammonia (R00084, EC 2.5.1.61). Catalysed by hydroxymethylbilane synthase: hemC (LVJ80_08780).
6. Hydroxymethylbilane <=> Uroporphyrinogen III. Hydroxymethylbilane <=> Uroporphyrinogen III + H2O (R03165, EC 4.2.1.75). Catalysed by uroporphyrinogen-III synthase: LVJ80_06085.
7. Uroporphyrinogen III <=> Coproporphyrinogen III. Uroporphyrinogen III <=> Coproporphyrinogen III + 4 CO2 (R03197, EC 4.1.1.37). Catalysed by uroporphyrinogen decarboxylase: hemE (LVJ80_08430).
8. Coproporphyrinogen III <=> Protoporphyrinogen IX. Coproporphyrinogen III + 2 S-Adenosyl-L-methionine <=> Protoporphyrinogen IX + 2 CO2 + 2 L-Methionine + 2 5'-Deoxyadenosine (R06895, EC 1.3.98.3). Catalysed by oxygen-independent coproporphyrinogen III oxidase: hemN (LVJ80_10650).
9. Protoporphyrinogen IX <=> Protoporphyrin. Protoporphyrinogen IX + 3 Acceptor <=> Protoporphyrin + 3 Reduced acceptor (R12605, EC 1.3.99.-). Catalysed by protoporphyrinogen IX oxidase: LVJ80_00060.
10. Protoporphyrin <=> Heme. Protoporphyrin + Fe2+ <=> Heme + 2 H+ (R00310, EC 4.98.1.1). Catalysed by protoporphyrin/coproporphyrin ferrochelatase: hemH (LVJ80_11685).

[Reaction sequence 7]
1. Malonyl-[acyl-carrier protein] <=> Malonyl-[acp] methyl ester. S-Adenosyl-L-methionine + Malonyl-[acyl-carrier protein] <=> S-Adenosyl-L-homocysteine + Malonyl-[acp] methyl ester (R09543, EC 2.1.1.197). Catalysed by malonyl-CoA O-methyltransferase: LVJ80_02035.
2. Malonyl-[acp] methyl ester <=> 3-Ketoglutaryl-[acp] methyl ester. Malonyl-[acp] methyl ester + Malonyl-[acyl-carrier protein] <=> 3-Ketoglutaryl-[acp] methyl ester + CO2 + Acyl-carrier protein (R10115, EC 2.3.1.179, 2.3.1.41). Catalysed by 3-oxoacyl-[acyl-carrier-protein] synthase I: LVJ80_09815; 3-oxoacyl-[acyl-carrier-protein] synthase II: fabF, LVJ80_09830.
3. 3-Ketoglutaryl-[acp] methyl ester <=> 3-Hydroxyglutaryl-[acp] methyl ester. 3-Ketoglutaryl-[acp] methyl ester + NADPH + H+ <=> 3-Hydroxyglutaryl-[acp] methyl ester + NADP+ (R10116, EC 1.1.1.100). Catalysed by 3-oxoacyl-[acyl-carrier protein] reductase: fabG.
4. 3-Hydroxyglutaryl-[acp] methyl ester <=> Enoylglutaryl-[acp] methyl ester. 3-Hydroxyglutaryl-[acp] methyl ester <=> Enoylglutaryl-[acp] methyl ester + H2O (R10117, EC 4.2.1.59). Catalysed by 3-hydroxyacyl-[acyl-carrier-protein] dehydratase: fabZ.
5. Enoylglutaryl-[acp] methyl ester <=> Glutaryl-[acp] methyl ester. Enoylglutaryl-[acp] methyl ester + NADPH + H+ <=> Glutaryl-[acp] methyl ester + NADP+ (R10118, EC 1.3.1.10). Catalysed by enoyl-[acyl-carrier protein] reductase I: fabI.
6. Glutaryl-[acp] methyl ester <=> 3-Ketopimeloyl-[acp] methyl ester. Glutaryl-[acp] methyl ester + Malonyl-[acyl-carrier protein] <=> 3-Ketopimeloyl-[acp] methyl ester + CO2 + Acyl-carrier protein (R10119, EC 2.3.1.179, 2.3.1.41). Catalysed by 3-oxoacyl-[acyl-carrier-protein] synthase I: LVJ80_09815; 3-oxoacyl-[acyl-carrier-protein] synthase II: fabF, LVJ80_09830.
7. 3-Ketopimeloyl-[acp] methyl ester <=> 3-Hydroxypimeloyl-[acp] methyl ester. 3-Ketopimeloyl-[acp] methyl ester + NADPH + H+ <=> 3-Hydroxypimeloyl-[acp] methyl ester + NADP+ (R10120, EC 1.1.1.100). Catalysed by 3-oxoacyl-[acyl-carrier protein] reductase: fabG.
8. 3-Hydroxypimeloyl-[acp] methyl ester <=> Enoylpimeloyl-[acp] methyl ester. 3-Hydroxypimeloyl-[acp] methyl ester <=> Enoylpimeloyl-[acp] methyl ester + H2O (R10121, EC 4.2.1.59). Catalysed by 3-hydroxyacyl-[acyl-carrier-protein] dehydratase: fabZ.
9. Enoylpimeloyl-[acp] methyl ester <=> Pimeloyl-[acyl-carrier protein] methyl ester. Enoylpimeloyl-[acp] methyl ester + NADPH + H+ <=> Pimeloyl-[acyl-carrier protein] methyl ester + NADP+ (R10122, EC 1.3.1.10). Catalysed by enoyl-[acyl-carrier protein] reductase I: fabI.
10. Pimeloyl-[acyl-carrier protein] methyl ester <=> Pimeloyl-[acyl-carrier protein]. Pimeloyl-[acyl-carrier protein] methyl ester + H2O <=> Pimeloyl-[acyl-carrier protein] + Methanol (R09725, EC 3.1.1.85). Catalysed by pimeloyl-[acyl-carrier protein] methyl ester esterase: bioH (LVJ80_03160).

[Reaction sequence 8 (genes listed for only part of it)]
1. 5-Phospho-alpha-D-ribose 1-diphosphate <=> 1-(5-Phospho-D-ribosyl)-ATP. 1-(5-Phospho-D-ribosyl)-ATP + Diphosphate <=> ATP + 5-Phospho-alpha-D-ribose 1-diphosphate (R01071, EC 2.4.2.17). Catalysed by ATP phosphoribosyltransferase: hisG (LVJ80_03570); ATP phosphoribosyltransferase regulatory subunit: LVJ80_04785.
2. 1-(5-Phospho-D-ribosyl)-ATP <=> Phosphoribosyl-AMP. 1-(5-Phospho-D-ribosyl)-ATP + H2O <=> Phosphoribosyl-AMP + Diphosphate (R04035, EC 3.6.1.31). Catalysed by phosphoribosyl-ATP pyrophosphohydrolase: LVJ80_05630.
3. Phosphoribosyl-AMP <=> 5-(5-Phospho-D-ribosylaminoformimino)-1-(5-phosphoribosyl)-imidazole-4-carboxamide. Phosphoribosyl-AMP + H2O <=> 5-(5-Phospho-D-ribosylaminoformimino)-1-(5-phosphoribosyl)-imidazole-4-carboxamide (R04037, EC 3.5.4.19). Catalysed by phosphoribosyl-AMP cyclohydrolase: hisI (LVJ80_05585).
4. 5-(5-Phospho-D-ribosylaminoformimino)-1-(5-phosphoribosyl)-imidazole-4-carboxamide <=> N-(5'-Phospho-D-1'-ribulosylformimino)-5-amino-1-(5''-phospho-D-ribosyl)-4-imidazolecarboxamide (R04640, EC 5.3.1.16). Catalysed by phosphoribosylformimino-5-aminoimidazole carboxamide ribotide isomerase: hisA (LVJ80_05850).
5. N-(5'-Phospho-D-1'-ribulosylformimino)-5-amino-1-(5''-phospho-D-ribosyl)-4-imidazolecarboxamide <=> D-erythro-1-(Imidazol-4-yl)glycerol 3-phosphate. N-(5'-Phospho-D-1'-ribulosylformimino)-5-amino-1-(5''-phospho-D-ribosyl)-4-imidazolecarboxamide + L-Glutamine <=> D-erythro-1-(Imidazol-4-yl)glycerol 3-phosphate + 1-(5'-Phosphoribosyl)-5-amino-4-imidazolecarboxamide + L-Glutamate (R04558, EC 4.3.2.10). Catalysed by imidazole glycerol-phosphate synthase subunit HisF: hisF (LVJ80_05840); imidazole glycerol-phosphate synthase subunit HisH: hisH (LVJ80_06005).
6. D-erythro-1-(Imidazol-4-yl)glycerol 3-phosphate <=> 3-(Imidazol-4-yl)-2-oxopropyl phosphate. D-erythro-1-(Imidazol-4-yl)glycerol 3-phosphate <=> 3-(Imidazol-4-yl)-2-oxopropyl phosphate + H2O (R03457, EC 4.2.1.19). Catalysed by imidazoleglycerol-phosphate dehydratase: hisB (LVJ80_05380).
7. 3-(Imidazol-4-yl)-2-oxopropyl phosphate <=> L-Histidinol phosphate. L-Histidinol phosphate + 2-Oxoglutarate <=> 3-(Imidazol-4-yl)-2-oxopropyl phosphate + L-Glutamate (R03243, EC 2.6.1.9). Catalysed by histidinol-phosphate aminotransferase: hisC (LVJ80_14595).
8. L-Histidinol phosphate <=> L-Histidinol. Reaction R03013. No gene is listed for this step.
9. L-Histidinol <=> L-Histidinal. L-Histidinol + NAD+ <=> L-Histidinal + NADH + H+ (R03012, EC 1.1.1.23). Catalysed by histidinol dehydrogenase: hisD (LVJ80_05950).
10. L-Histidinal <=> L-Histidine. L-Histidinal + H2O + NAD+ <=> L-Histidine + NADH + H+ (R01163, EC 1.1.1.23). Catalysed by histidinol dehydrogenase: hisD.

[Reaction sequence 9]
1. ADP <=> dADP. dADP + Thioredoxin disulfide + H2O <=> Thioredoxin + ADP (R02017, EC 1.17.4.1). Catalysed by ribonucleoside-diphosphate reductase alpha chain: nrdA (LVJ80_06575); ribonucleoside-diphosphate reductase beta chain: nrdB (LVJ80_12955).
2. dADP <=> dATP. ATP + dADP <=> ADP + dATP (R01137, EC 2.7.4.6). Catalysed by nucleoside-diphosphate kinase: ndk (LVJ80_10735).
3. New starting compound: GDP <=> dGDP. dGDP + Thioredoxin disulfide + H2O <=> GDP + Thioredoxin (R02019, EC 1.17.4.1). Catalysed by ribonucleoside-diphosphate reductase alpha chain: nrdA; ribonucleoside-diphosphate reductase beta chain: nrdB.
4. dGDP <=> dGTP. ATP + dGDP <=> ADP + dGTP (R01857, EC 2.7.4.6). Catalysed by nucleoside-diphosphate kinase: ndk.
5. New starting compound: CDP <=> dCDP. dCDP + Thioredoxin disulfide + H2O <=> Thioredoxin + CDP (R02024, EC 1.17.4.1). Catalysed by ribonucleoside-diphosphate reductase alpha chain: nrdA; ribonucleoside-diphosphate reductase beta chain: nrdB.
6. dCDP <=> dCTP. ATP + dCDP <=> ADP + dCTP (R02326, EC 2.7.4.6). Catalysed by nucleoside-diphosphate kinase: ndk.
7. New starting compound: UDP <=> dUDP. dUDP + Thioredoxin disulfide + H2O <=> Thioredoxin + UDP (R02018, EC 1.17.4.1). Catalysed by ribonucleoside-diphosphate reductase alpha chain: nrdA; ribonucleoside-diphosphate reductase beta chain: nrdB.
8. dUDP <=> dUTP. ATP + dUDP <=> ADP + dUTP (R02331, EC 2.7.4.6). Catalysed by nucleoside-diphosphate kinase: ndk.

[Reaction sequence 10]
1. L-Glutamyl-tRNA(Glu) <=> (S)-4-Amino-5-oxopentanoate. Reaction R04109 (hemA), as in step 2 of reaction sequence 6.
2. (S)-4-Amino-5-oxopentanoate <=> 5-Aminolevulinate. Reaction R02272 (hemL), as in step 3 of reaction sequence 6.
3. 5-Aminolevulinate <=> Porphobilinogen. Reaction R00036 (hemB), as in step 4 of reaction sequence 6.
4. Porphobilinogen <=> Hydroxymethylbilane. Reaction R00084 (hemC), as in step 5 of reaction sequence 6.

This pathway is Metabolic pathways - Alysiella crassa.
KEGG pathway acrs01100
Class: Pathway map
